Tyrosine metabolism in Acidithiobacillus caldus (strain SM-1)
Subsystem of Path2Models BMID000000141168, a genome-scale metabolic model of Acidithiobacillus caldus (strain SM-1). It holds 14 reactions and 6 genes.
The model assigns no subsystems; reactions are grouped by the KEGG pathway of their KEGG reaction, so a group may be only a fragment of its pathway. Arrows are two-way because the pipeline did not curate directions.

- 2-oxoglutarate + L-tyrosine zwitterion <-> 3-(4-hydroxyphenyl)pyruvate + L-glutamate in the intracellular. L-tyrosine:2-oxoglutarate aminotransferase (EC 2.6.1.1, 2.6.1.5, 2.6.1.57, 2.6.1.9), encoded by ATC_RS04730 [Atc_0955] or hisC [Atc_0354] or hisC [Atc_1389]. KEGG R00734.
- H(+) + H2O + dioxygen + L-tyrosine zwitterion <-> H(+) + NH4(+) + 3-(4-hydroxyphenyl)pyruvate + hydrogen peroxide in the intracellular. L-Tyrosine:oxygen oxidoreductase (deaminating) (EC 1.4.3.2), encoded by hisC [Atc_0354] or ATC_RS04730 [Atc_0955] or hisC [Atc_1389]. KEGG R00729.
- pyruvate + L-tyrosine zwitterion <-> 3-(4-hydroxyphenyl)pyruvate + L-alanine zwitterion in the intracellular. L-tyrosine:pyruvate aminotransferase (EC 2.6.1.58), encoded by hisC [Atc_0354] or ATC_RS04730 [Atc_0955] or hisC [Atc_1389]. KEGG R09254.
- CO(2) + homogentisate <-> 3-(4-hydroxyphenyl)pyruvate + dioxygen in the intracellular. 4-Hydroxyphenylpyruvate:oxygen oxidoreductase (hydroxylating,decarboxylating) (EC 1.13.11.27), no gene assigned. KEGG R02521.
- H(+) + H2O + dioxygen + Metanephrine <-> H(+) + 3-methoxy-4-hydroxyphenylglycolaldehyde + hydrogen peroxide + methylammonium in the intracellular. L-Metanephrine:oxygen oxidoreductase (deaminating) (flavin-containing) (EC 1.4.3.4), encoded by MetaCyc_GJBS_2553_MONOMER. KEGG R04894.
- H2O + dioxygen + L-Normetanephrine <-> NH4(+) + 3-methoxy-4-hydroxyphenylglycolaldehyde + hydrogen peroxide in the intracellular. L-Normetanephrine:oxygen oxidoreductase (deaminating) (copper-containing) (EC 1.4.3.4), encoded by MetaCyc_GJBS_2553_MONOMER. KEGG R04893.
- H2O + dopamine + dioxygen <-> 3,4-dihydroxyphenylacetaldehyde + NH4(+) + hydrogen peroxide in the intracellular. 4-(2-Aminoethyl)-1,2-benzenediol:oxygen oxidoreductase(deaminating)(flavin-containing) (EC 1.4.3.21, 1.4.3.4, 1.4.3.6, 1.4.9.2), encoded by MetaCyc_GJBS_2553_MONOMER. KEGG R04300.
- H(+) + H2O + dioxygen + noradrenaline <-> H(+) + NH4(+) + 3,4-dihydroxymandelaldehyde + hydrogen peroxide in the intracellular. 4-[(1R)-2-Amino-1-hydroxyethyl]-1,2-benzenediol:oxygen oxidoreductase(deaminating)(flavin-containing) (EC 1.4.3.4), encoded by MetaCyc_GJBS_2553_MONOMER. KEGG R02532.
- 3,4-dihydroxyphenylethyleneglycol + NAD(+) <-> H(+) + NADH(2-) + 3,4-dihydroxymandelaldehyde in the intracellular. 3,4-dihydroxyphenylethyleneglycol:NAD+ oxidoreductase (EC 1.1.1.1), encoded by MetaCyc_GJBS_706_MONOMER. KEGG R04880.
- H2O + R-adrenaline + dioxygen <-> 3,4-dihydroxymandelaldehyde + hydrogen peroxide + methylammonium in the intracellular. 4-[(1R)-1-Hydroxy-2-(methylamino)ethyl]-1,2-benzenediol:oxygen oxidoreductase(deaminating)(flavin-containing) (EC 1.4.3.4), encoded by MetaCyc_GJBS_2553_MONOMER. KEGG R02919.
- H(+) + NADH(2-) + (4-hydroxyphenyl)acetaldehyde <-> 2-(4-hydroxyphenyl)ethanol + NAD(+) in the intracellular. 4-Hydroxyphenylethanol:NAD+ oxidoreductase (EC 1.1.1.1, 1.1.1.90), encoded by MetaCyc_GJBS_706_MONOMER. KEGG R04304.
- H(+) + 4-maleylacetoacetate <-> homogentisate + dioxygen in the intracellular. Homogentisate:oxygen 1,2-oxidoreductase (decyclizing) (EC 1.13.11.5), no gene assigned. KEGG R02519.
- 4-maleylacetoacetate <-> 4-fumarylacetoacetate(2-) in the intracellular. 4-Maleylacetoacetate cis-trans-isomerase (EC 5.2.1.2), encoded by MetaCyc_GJBS_2692_MONOMER. KEGG R03181.
- H2O + 4-fumarylacetoacetate(2-) <-> H(+) + acetoacetate + fumarate(2-) in the intracellular. 4-fumarylacetoacetate fumarylhydrolase (EC 3.7.1.2), encoded by MetaCyc_GJBS_1674_MONOMER. KEGG R01364.

Genes: ATC_RS04730, hisC, MetaCyc_GJBS_2553_MONOMER, MetaCyc_GJBS_706_MONOMER, MetaCyc_GJBS_1674_MONOMER, MetaCyc_GJBS_2692_MONOMER